One subsystem of Model Exported from COBRA Toolbox (emilpaulitz/PCM), a genome-scale metabolic model of an organism or community that the file does not name: 3 reactions and 5 genes.

reaction | equation | compartment | EC | gene rule | PMID
2-oxoglutarate:NAD+ 2-oxidoreductase (CoA-succinylating); | NAD+ + CoA + alpha-Ketoglutarate, 2-Oxoglutarate → NADH + CO2, carbon dioxide + H+, proton + Succinyl-CoA | chloroplast | 1.2.1.105 | lcl_JACBKZ010000009.1_prot_KAF5941521.1_121 | -
acetyl-CoA:oxaloacetate C-acetyltransferase (thioester-hydrolysing) | H2O, water + [FA0705] CoA 2:0 [Acetyl coenzyme A] + Oxaloacetate → CoA + H+, proton + Citrate | chloroplast | 2.3.3.1, 2.3.3.3, 2.3.3.5, 2.3.3.16 | lcl_JACBKZ010000004.1_prot_KAF5952598.1_1478 | -
citrate hydro-lyase (cis-aconitate-forming) | Citrate ⇌ H2O, water + cis-Aconitate | chloroplast | 4.2.1.3 | HYC85_011638 or HYC85_014508 or lcl_JACBKZ010000005.1_prot_KAF5949645.1_409 | -

Subsystem: MetaCyc:TCA cycle II (plants and fungi)